One subsystem of GCF_964250005.1 (pascalaldo/bigg_models_data), a genome-scale metabolic model of an organism or community that the file does not name: 15 reactions and 11 genes.
The model file names no subsystems; reactions are grouped by the subsystem or pathway that their identifiers have in BiGG, VMH, KEGG or MetaCyc, so a group may be only a fragment of its pathway.

1. N-acetylglucosamine kinase, EC 2.7.1.59
   N-Acetyl-D-glucosamine + ATP → N-Acetyl-D-glucosamine 6-phosphate + ADP + H+  (cytosol)
   Genes: CLOINNGCF_964250005_07160
   Rhea 17417, 17418; KEGG R01201; MetaNetX MNXR95249

2. D-alanine-D-alanine dipeptidase, EC 3.4.13.22
   D-Alanyl-D-alanine + H2O → 2 D-Alanine  (cytosol)
   Genes: CLOINNGCF_964250005_17745
   Rhea 20661, 20662; KEGG R07651; MetaNetX MNXR95675

3. L-alanyl-gamma-L-glutamate peptidase, EC 3.4.13.18
   L-alanine-L-glutamate + H2O → L-Alanine + L-Glutamate  (cytosol)
   Genes: CLOINNGCF_964250005_17760
   Rhea 29335, 29336; MetaNetX MNXR101011

4. Murein D,D-endopeptidase (murein5px4p) (periplasm)
   H2O + Two disacharide linked murein units, pentapeptide crosslinked tetrapeptide (A2pm->D-ala) (middle of chain) → Two linked disacharide pentapeptide and tetrapeptide murein units (uncrosslinked, middle of chain)  (periplasm)
   Genes: CLOINNGCF_964250005_15545 or CLOINNGCF_964250005_19910
   MetaNetX MNXR101436

5. Murein D,D-endopeptidase (murein4px4px4p) (periplasm)
   H2O + Three disacharide linked murein units (tetrapeptide crosslinked tetrapeptide (A2pm->D-ala) & tetrapeptide corsslinked tetrapeptide (A2pm->D-ala)) (middle of chain) → Three disacharide linked murein units (tetrapeptide crosslinked tetrapeptide (A2pm->D-ala), one uncrosslinked tetrapaptide) (middle of chain)  (periplasm)
   Genes: CLOINNGCF_964250005_15545 or CLOINNGCF_964250005_19910
   MetaNetX MNXR143211

6. Murein lytic transglycosylase (murein4px4p4p) (periplasm)
   Three disacharide linked murein units (tetrapeptide crosslinked tetrapeptide (A2pm->D-ala), one uncrosslinked tetrapaptide) (middle of chain) → N-Acetyl-D-glucosamine(anhydrous)N-Acetylmuramyl-tetrapeptide + Two disacharide linked murein units, tetrapeptide corsslinked tetrapeptide (A2pm->D-ala) (middle of chain)  (periplasm)
   MetaNetX MNXR143248

7. N-Acetyl-D-glucosamine(anhydrous)N-Acetylmuramyl-tetrapeptide amidase (periplasm)
   N-Acetyl-D-glucosamine(anhydrous)N-Acetylmuramyl-tetrapeptide + H2O → L-alanine-D-glutamate-meso-2,6-diaminoheptanedioate-D-alanine + N-Acetyl-D-glucosamine(anhydrous)N-Acetylmuramic acid  (periplasm)
   Genes: CLOINNGCF_964250005_09415
   MetaNetX MNXR95546

8. Tetrapeptide (LalaDgluMdapDala) transport via ABC system (periplasm)
   L-alanine-D-glutamate-meso-2,6-diaminoheptanedioate-D-alanine [periplasm] + ATP [cytosol] + H2O [cytosol] → L-alanine-D-glutamate-meso-2,6-diaminoheptanedioate-D-alanine [cytosol] + ADP [cytosol] + H+ [cytosol] + Phosphate [cytosol]
   Genes: CLOINNGCF_964250005_07335 or (CLOINNGCF_964250005_15045 and CLOINNGCF_964250005_15055 and CLOINNGCF_964250005_15060) or (CLOINNGCF_964250005_04875 and CLOINNGCF_964250005_15045 and CLOINNGCF_964250005_15055 and CLOINNGCF_964250005_15060)
   MetaNetX MNXR95050

9. Tetrapeptide L,D-carboxypeptidase
   L-alanine-D-glutamate-meso-2,6-diaminoheptanedioate-D-alanine + H2O → L-alanine-D-glutamate-meso-2,6-diaminoheptanedioate + D-Alanine  (cytosol)
   MetaNetX MNXR95049

10. UDP-N-acetylmuramate:L-alanyl-gamma-D-glutamyl-meso-diaminopimelate ligase
   L-alanine-D-glutamate-meso-2,6-diaminoheptanedioate + ATP + UDP-N-acetylmuramate → ADP + H+ + Phosphate + UDP-N-acetylmuramoyl-L-alanyl-D-gamma-glutamyl-meso-2,6-diaminopimelate  (cytosol)
   MetaNetX MNXR143440

11. Murein D,D-endopeptidase (murein4px4p) (periplasm)
   H2O + Two disacharide linked murein units, tetrapeptide corsslinked tetrapeptide (A2pm->D-ala) (middle of chain) → Two linked disacharide tetrapeptide murein units (uncrosslinked, middle of chain)  (periplasm)
   Genes: CLOINNGCF_964250005_15545 or CLOINNGCF_964250005_19910
   MetaNetX MNXR143210

12. Murein L,D-endopeptidase (murein5px3p) (periplasm)
   H2O + Two disacharide linked murein units, pentapeptide corsslinked tripeptide (A2pm->A2pm) (middle of chain) → Two linked disacharide pentapeptide and tripeptide murein units (uncrosslinked, middle of chain)  (periplasm)
   MetaNetX MNXR143243

13. Murein lytic transglycosylase (murein4p3p) (periplasm)
   Two linked disacharide tetrapeptide and tripeptide murein units (uncrosslinked, middle of chain) → N-Acetyl-D-glucosamine(anhydrous)N-Acetylmuramyl-tripeptide + N-Acetyl-D-glucosamine(anhydrous)N-Acetylmuramyl-tetrapeptide  (periplasm)
   MetaNetX MNXR143246

14. N-Acetyl-D-glucosamine(anhydrous)N-Acetylmuramyl-tripeptide amidase (periplasm)
   N-Acetyl-D-glucosamine(anhydrous)N-Acetylmuramyl-tripeptide + H2O → L-alanine-D-glutamate-meso-2,6-diaminoheptanedioate + N-Acetyl-D-glucosamine(anhydrous)N-Acetylmuramic acid  (periplasm)
   Genes: CLOINNGCF_964250005_09415
   MetaNetX MNXR95543

15. Tripeptide (LalaDgluMdap) transport via ABC system (periplasm)
   L-alanine-D-glutamate-meso-2,6-diaminoheptanedioate [periplasm] + ATP [cytosol] + H2O [cytosol] → L-alanine-D-glutamate-meso-2,6-diaminoheptanedioate [cytosol] + ADP [cytosol] + H+ [cytosol] + Phosphate [cytosol]
   Genes: CLOINNGCF_964250005_07335 or (CLOINNGCF_964250005_15045 and CLOINNGCF_964250005_15055 and CLOINNGCF_964250005_15060) or (CLOINNGCF_964250005_04875 and CLOINNGCF_964250005_15045 and CLOINNGCF_964250005_15055 and CLOINNGCF_964250005_15060)
   MetaNetX MNXR94970

Genes: CLOINNGCF_964250005_07335, CLOINNGCF_964250005_15045, CLOINNGCF_964250005_15055, CLOINNGCF_964250005_15060, CLOINNGCF_964250005_04875, CLOINNGCF_964250005_07160, CLOINNGCF_964250005_09415, CLOINNGCF_964250005_17745, CLOINNGCF_964250005_17760, CLOINNGCF_964250005_15545, CLOINNGCF_964250005_19910

Subsystem: Murein Recycling